One subsystem of PS (uditakankananonononono/mega27-02-virtual-cell), a genome-scale metabolic model of an organism or community that the file does not name: 17 reactions and 1 gene.
The model file names no subsystems; reactions are grouped by the subsystem or pathway that their identifiers have in BiGG, VMH, KEGG or MetaCyc, so a group may be only a fragment of its pathway.

1. 3 Hydroxyacyl ACPCoA Transacylase
   (R)-3-Hydroxyoctanoyl-[acyl-carrier protein] + CoA ⇌ Acyl carrier protein + (R)-Hydroxyoctanoyl-CoA  (cytosol)

2. 3 hydroxyacyl Coa dehydratase   3R  3 hydroxyoctanoyl CoA
   (R)-Hydroxyoctanoyl-CoA ⇌ H2O + Trans-Oct-2-enoyl-CoA  (cytosol)
   Genes: Dsui_1352

3. R 3 Hydroxyacid Acyl CoA Synthetase  C40
   ATP + (R)-3-Hydroxybutanoate + CoA → (R)-3-Hydroxybutyryl-CoA + AMP + Diphosphate  (cytosol)

4. 3 Hydroxy 4 Acetylthiobutanoyl CoA Hydrolase
   3 Hydroxy 4 acetylthiobutanyl CoA + H2O → 3 Hydroxy 4 acetylthiobutanoic acid + CoA + H+  (cytosol)

5. 3 hydroxyacyl Coa dehydratase   3R  3 hydroxynonanoyl CoA
   3 Hydroxynonanoyl CoA ⇌ H2O + Nona 2 enoyl CoA  (cytosol)
   Genes: Dsui_1352

6. 3 hydroxyacyl Coa dehydratase   3R  3 hydroxyphenylnonanoyl CoA
   3 Hydroxyphenylnonanoyl CoA ⇌ H2O + Phenyl nona 2 enoyl CoA  (cytosol)
   Genes: Dsui_1352

7. 3 hydroxyacyl Coa dehydratase   3R  3 hydroxyphenyloctanoyl CoA
   3 Hydroxyphenyloctanoyl CoA ⇌ H2O + Phenyl octa 2 enoyl CoA  (cytosol)
   Genes: Dsui_1352

8. 3 hydroxyacyl Coa dehydratase   3R  3 hydroxyphenylheptanoyl CoA
   3 Hydroxyphenylheptanoyl CoA ⇌ H2O + Phenyl hepta 2 enoyl CoA  (cytosol)
   Genes: Dsui_1352

9. 3 hydroxyacyl Coa dehydratase   3R  3 hydroxyphenylhexanoyl CoA
   3 Hydroxyphenylhexanoyl CoA ⇌ H2O + Phenyl hexa 2 enoyl CoA  (cytosol)
   Genes: Dsui_1352

10. 3 hydroxyacyl Coa dehydratase   3R  3 hydroxyphenylpentanoyl CoA
   3 Hydroxyphenylpentanoyl CoA ⇌ H2O + Phenyl pent 2 enoyl CoA  (cytosol)
   Genes: Dsui_1352

11. 3 hydroxyacyl Coa dehydratase   3R  3 hydroxy 6 acetylthiohexanoyl CoA
   3 Hydroxy 6 acetylthiohexanoyl CoA ⇌ 6 acetylthiohex 2 enoyl CoA + H2O  (cytosol)
   Genes: Dsui_1352

12. 3 hydroxyacyl Coa dehydratase   3R  3 hydroxypentanoyl CoA
   3 Hydroxpypentoyl CoA ⇌ H2O + Pent-2-enoyl-CoA  (cytosol)
   Genes: Dsui_1352

13. 3 hydroxyacyl Coa dehydratase   3R  3 hydroxyheptanoyl CoA
   3 Hydroxyheptanoyl CoA ⇌ H2O + Hep 2 enoyl CoA  (cytosol)
   Genes: Dsui_1352

14. 3R  3 Hydroxyacyl CoANADP oxidoreductase
   3 oxo 4Z decenoyl CoA + H+ + NADPH ⇌ 3 Hydroxy 4Z decenoyl CoA + NADP+  (cytosol)

15. 3 hydroxyacyl Coa dehydratase   R  3 hydroxy  4Z  decenyl CoA
   3 Hydroxy 4Z decenoyl CoA ⇌ 2 trans 4 cis decadienoyl CoA + H2O  (cytosol)

16. 3R  3 Hydroxyacyl CoANADP oxidoreductase, EC 1.1.1.36
   3-Oxohexanoyl-CoA + H+ + NADPH ⇌ (R)-Hydroxyhexanoyl-CoA + NADP+  (cytosol)

17. 3 hydroxyacyl Coa dehydratase   3R  3 hydroxyhexanoyl CoA
   (R)-Hydroxyhexanoyl-CoA ⇌ H2O + Trans-Hex-2-enoyl-CoA  (cytosol)
   Genes: Dsui_1352

Subsystem: PHAs Metabolism